A KEGG organism pathway
Organism: Arthrobacter sp. 24S4-2 (Prokaryotes > Bacteria > Actinomycetota > Arthrobacter)
The steps and any description are KEGG's general ones. This genome's genes are matched to them by orthology.
Only part of this genome's gene assignments is listed here.

[Reactions]
* L-Alanine => L-Alanyl-tRNA. ATP + L-Alanine + tRNA(Ala) <=> AMP + Diphosphate + L-Alanyl-tRNA (R03038, EC 6.1.1.7). Catalysed by alanyl-tRNA synthetase: alaS (FCN77_15040).
* L-Asparaginyl-tRNA(Asn) => L-Aspartyl-tRNA(Asn). L-Asparaginyl-tRNA(Asn) + L-Glutamate + Orthophosphate + ADP <=> L-Aspartyl-tRNA(Asn) + L-Glutamine + ATP + H2O (R04212, EC 6.3.5.6). Catalysed by aspartyl-tRNA(Asn)/glutamyl-tRNA(Gln) amidotransferase subunit A: gatA (FCN77_07515); aspartyl-tRNA(Asn)/glutamyl-tRNA(Gln) amidotransferase subunit B: gatB (FCN77_07520); aspartyl-tRNA(Asn)/glutamyl-tRNA(Gln) amidotransferase subunit C: gatC (FCN77_07510).
* Glutaminyl-tRNA => L-Glutamyl-tRNA(Gln). Glutaminyl-tRNA + L-Glutamate + Orthophosphate + ADP <=> L-Glutamyl-tRNA(Gln) + L-Glutamine + ATP + H2O (R03905, EC 6.3.5.7). Catalysed by aspartyl-tRNA(Asn)/glutamyl-tRNA(Gln) amidotransferase subunit A: gatA; aspartyl-tRNA(Asn)/glutamyl-tRNA(Gln) amidotransferase subunit B: gatB; aspartyl-tRNA(Asn)/glutamyl-tRNA(Gln) amidotransferase subunit C: gatC.
* L-Lysine => L-Lysyl-tRNA. ATP + L-Lysine + tRNA(Lys) <=> AMP + Diphosphate + L-Lysyl-tRNA (R03658, EC 6.1.1.6). Catalysed by lysyl-tRNA synthetase, class II: lysS (FCN77_00905).
* L-Serine => L-Seryl-tRNA(Ser). ATP + L-Serine + tRNA(Ser) <=> AMP + Diphosphate + L-Seryl-tRNA(Ser) (R03662, EC 6.1.1.11). Catalysed by seryl-tRNA synthetase: serS (FCN77_00750).
* L-Tryptophan => L-Tryptophanyl-tRNA(Trp). ATP + L-Tryptophan + tRNA(Trp) <=> AMP + Diphosphate + L-Tryptophanyl-tRNA(Trp) (R03664, EC 6.1.1.2). Catalysed by tryptophanyl-tRNA synthetase: trpS (FCN77_06570).
* L-Valine => L-Valyl-tRNA(Val). ATP + L-Valine + tRNA(Val) <=> AMP + Diphosphate + L-Valyl-tRNA(Val) (R03665, EC 6.1.1.9). Catalysed by valyl-tRNA synthetase: valS (FCN77_15820).
* L-Aspartate => L-Aspartyl-tRNA(Asp). tRNA(Asp) + L-Aspartate + ATP <=> L-Aspartyl-tRNA(Asp) + Diphosphate + AMP (R05577, EC 6.1.1.12). Catalysed by aspartyl-tRNA synthetase: aspS (FCN77_15115).
* L-Serine => L-Seryl-tRNA(Sec). ATP + L-Serine + tRNA(Sec) <=> AMP + Diphosphate + L-Seryl-tRNA(Sec) (R08218, EC 6.1.1.11). Catalysed by seryl-tRNA synthetase: serS.

The pathway described above: Aminoacyl-tRNA biosynthesis - Arthrobacter sp. 24S4-2
KEGG pathway artz00970
Class: Genetic Information Processing > Translation
